E_coli_CFT073 (behzadk/ParaGEM): Amino Acid Metabolism
Organism: an organism or community that the file does not name
3 reactions and 2 genes.
The model file names no subsystems; reactions are grouped by the subsystem or pathway that their identifiers have in BiGG, VMH, KEGG or MetaCyc, so a group may be only a fragment of its pathway.

reaction | equation | compartment | EC | gene rule | PMID
Phosphoserine:homoserine phosphotransferase | L-Homoserine + O-Phospho-L-serine -> O-Phospho-L-homoserine + L-Serine | cytosol | - | AAN82608_1 | -
Pyridoxal-5-phosphate synthase | Glyceraldehyde 3-phosphate + L-Glutamine + Alpha-D-Ribose 5-phosphate -> L-Glutamate + H+ + 3 H2O + Phosphate + Pyridoxal 5'-phosphate | cytosol | - | - | -
Ornithine transacetylase | N2-Acetyl-L-ornithine + L-Glutamate <-> N-Acetyl-L-glutamate + Ornithine | cytosol | 2.3.1.35 | AAN83352_1 | -

Genes: AAN83352_1, AAN82608_1